Porphyrin and chlorophyll metabolism in Senegalimassilia anaerobia (metagenomic species pangenome msp_1009)
Subsystem of Gut microbiome atlas model msp_1009, a genome-scale metabolic model of Senegalimassilia anaerobia (metagenomic species pangenome msp_1009). It holds 13 reactions.
The model file names no subsystems; reactions are grouped by the subsystem or pathway that their identifiers have in BiGG, VMH, KEGG or MetaCyc, so a group may be only a fragment of its pathway.

1. 5-Aminolevulinate hydro-lyase(adding 5-aminolevulinate and, EC 4.2.1.24
   2 5-Aminolevulinate -> 2 H2O + H+ + Porphobilinogen  (cytosol)

2. Porphobilinogen ammonia-lyase (polymerizing), EC 2.5.1.61, 4.3.1.8
   H2O + 4 Porphobilinogen -> 4 NH3 + Hydroxymethylbilane  (cytosol)

3. Hydroxymethylbilane hydro-lyase(cyclizing), EC 4.2.1.75
   Hydroxymethylbilane <-> H2O + UroporphyrinogenIII  (cytosol)

4. S-Adenosyl-L-methionine:uroporphyrin-III C-methyltransferase, EC 2.1.1.107
   2 S-Adenosyl-L-methionine + UroporphyrinogenIII <-> 2 S-Adenosyl-homocysteine + 2 H+ + Precorrin 2  (cytosol)

5. Protoporphyrin ferro-lyase, EC 4.99.1.1
   Protoporphyrin + Fe2+ -> Heme + 2 H+  (cytosol)

6. Nicotinate-nucleotide:dimethylbenzimidazole, EC 2.4.2.21
   Nicotinate ribonucleotide + Dimethylbenzimidazole <-> H+ + Niacin + alpha-Ribazole 5'-phosphate  (cytosol)

7. Precorrin 8X 11,12-methylmutase, EC 5.4.1.2
   H+ + Precorrin 8 <-> Hydrogenobyrinate  (cytosol)

8. Adenosyl cobinamide kinase, EC 2.7.1.156
   ADP + H+ + Adenosyl cobinamide phosphate -> ATP + Adenosyl cobinamide  (cytosol)

9. Adenosyl cobinamide phosphate guanyltransferase, EC 2.7.7.62
   GTP + H+ + Adenosyl cobinamide phosphate <-> PPi + Adenosylcobinamide-GDP  (cytosol)

10. L-threonine-O-3-phosphate carboxy-lyase, EC 4.1.1.81
   H+ + L-Threonine phosphate -> CO2 + (R)-1-Aminopropan-2-yl phosphate  (cytosol)

11. rxn04413, EC 2.7.1.156
   GDP + H+ + Adenosyl cobinamide phosphate -> GTP + Adenosyl cobinamide  (cytosol)

12. coproporphyrinogen-III:S-adenosyl-L-methionine, EC 1.3.99.22
   2 S-Adenosyl-L-methionine + CoproporphyrinogenIII <-> 2 CO2 + 2 L-Methionine + ProtoporphyrinogenIX + 2 5'-Deoxyadenosine  (cytosol)

13. L-Glutamate:tRNA(Glu) ligase (AMP-forming), EC 6.1.1.17, 6.1.1.24
   ATP + L-Glutamate + H+ + tRNA-Glu -> PPi + AMP + L-Glutamyl-tRNA-Glu  (cytosol)